One subsystem of Path2Models BMID000000140305, a genome-scale metabolic model of Prochlorococcus marinus (strain MIT 9312): 1 reaction and 1 gene.
The model assigns no subsystems; reactions are grouped by the KEGG pathway of their KEGG reaction, so a group may be only a fragment of its pathway. Arrows are two-way because the pipeline did not curate directions.

1. sedoheptulose-7-phosphate:D-glyceraldehyde-3-phosphate glycolaldehydetransferase, EC 2.2.1.-, 2.2.1.1
   sedoheptulose 7-phosphate(2-) + 1-deoxy-1-imino-D-erythrose 4-phosphate <=> 3-amino-3-deoxy-D-fructose 6-phosphate + D-ribose 5-phosphate  (intracellular)
   Genes: PMT9312_1703

Subsystem: Biosynthesis of ansamycins